One subsystem of Alistipes putredinis DSM 17216 (cgj-tang/MAMBO_MCMC_run), a genome-scale metabolic model of Alistipes putredinis DSM 17216: 3 reactions and 2 genes.
The model file names no subsystems; reactions are grouped by the subsystem or pathway that their identifiers have in BiGG, VMH, KEGG or MetaCyc, so a group may be only a fragment of its pathway.

1. GTP 7,8-8,9-dihydrolase Folate biosynthesis EC:3.5.4.16
   GTP + H2O → Formamidopyrimidine nucleoside triphosphate  (cytosol)
   Genes: g.1522.peg.2186 or g.1522.peg.1734

2. 2-Amino-4-hydroxy-6-(erythro-1,2,3-trihydroxypropyl) dihydropteridine triphosphate 7,8-8,9-dihydrolase Folate biosynthesis EC:3.5.4.16
   7,8-dihydroneopterin 3'-triphosphate(4-) + H2O → 2,5-Diamino-6-(5-triphosphoryl-3,4-trihydroxy-2-oxopentyl)- amino-4-oxopyrimidine  (cytosol)
   Genes: g.1522.peg.2186 or g.1522.peg.1734

3. GTP 7,8-8,9-dihydrolase Folate biosynthesis EC:3.5.4.16
   2,5-Diaminopyrimidine nucleoside triphosphate → 2,5-Diamino-6-(5-triphosphoryl-3,4-trihydroxy-2-oxopentyl)- amino-4-oxopyrimidine  (cytosol)
   Genes: g.1522.peg.2186 or g.1522.peg.1734

Subsystem: TETRAHYDROBIOPTERIN METABOLISM